16bestgem Ectocarpus sp6 SP: coenzyme A biosynthesis I (prokaryotic)
Organism: Ectocarpus
4 reactions and 11 genes.

1. phosphopantothenate--cysteine ligase (P-PANTOCYSLIG-RXN)
   (R)-4'-phosphopantothenate + L-cysteine + CTP -> (R)-4'-phosphopantothenoyl-L-cysteine + diphosphate + CMP + H+  (cytosol)
   Genes: Ecto_sp6_S_contig63_15187_1

2. N-[(R)-4'-Phosphopantothenoyl]-L-cysteine carboxy-lyase (P-PANTOCYSDECARB-RXN)
   H+ + (R)-4'-phosphopantothenoyl-L-cysteine -> 4'-phosphopantetheine + CO2  (cytosol)
   Genes: (Ecto_sp6_S_contig11_1430_1) or (Ecto_sp6_S_contig140_3698_1) or (Ecto_sp6_S_contig85_17683_1) or (Ecto_sp6_S_contig38_10932_1) or (Ecto_sp6_S_contig54_14030_1) or (Ecto_sp6_S_contig13_2883_1)

3. ATP:pantetheine-4'-phosphate adenylyltransferase (PANTEPADENYLYLTRAN-RXN)
   H+ + 4'-phosphopantetheine + ATP -> 3'-dephospho-CoA + diphosphate  (cytosol)
   Genes: (Ecto_sp6_S_contig26_8019_1) or (Ecto_sp6_S_contig22_6803_1) or (Ecto_sp6_S_contig20_6174_1)

4. ATP:dephospho-CoA 3'-phosphotransferase (DEPHOSPHOCOAKIN-RXN)
   3'-dephospho-CoA + ATP -> coenzyme A + ADP + H+  (cytosol)
   Genes: (Ecto_sp6_S_contig26_8019_1) or (Ecto_sp6_S_contig20_6174_1) or (Ecto_sp6_S_contig14_3587_1)

Genes: Ecto_sp6_S_contig26_8019_1, Ecto_sp6_S_contig20_6174_1, Ecto_sp6_S_contig14_3587_1, Ecto_sp6_S_contig11_1430_1, Ecto_sp6_S_contig140_3698_1, Ecto_sp6_S_contig85_17683_1, Ecto_sp6_S_contig38_10932_1, Ecto_sp6_S_contig54_14030_1, Ecto_sp6_S_contig13_2883_1, Ecto_sp6_S_contig63_15187_1, Ecto_sp6_S_contig22_6803_1